Genome-scale model of Yarrowia lipolytica W29 (yhong075-sketch/iyali26_gem): Glycolysis/Gluconeogenesis
Organism: Yarrowia lipolytica
27 reactions and 37 genes.

1. acetyl-CoA synthetase nuclear, EC 6.2.1.1
   acetate + ATP + CoA => acetyl-CoA + AMP + diphosphate  (nucleus)
   Genes: YALI1_F08845g Closed in the default model.

2. alcohol dehydrogenase (ethanol to acetaldehyde), EC 1.1.1.1
   NAD + ethanol <=> NADH + acetaldehyde  (cytoplasm)
   Genes: COBRAProtein119 or YALI1_A16292g or YALI1_D33961g or COBRAProtein122 or COBRAProtein123

3. acetaldehyde condensation
   2 acetaldehyde => (R)-acetoin  (cytoplasm)
   Genes: YALI1_D12832g or YALI1_D08884g

4. aldehyde dehydrogenase (acetaldehyde, NADP), EC 1.2.1.5, 1.2.1.4
   H2O + NADP(+)_C21H28N7O17P3 + acetaldehyde => 2 H+_p+1 + NADPH + acetate  (cytoplasm)
   Genes: YALI1_C04093g or YALI1_D10197g or COBRAProtein147 or YALI1_F06858g

5. diphosphoglyceromutase, EC 5.4.2.1, 5.4.2.4
   1,3-bisphospho-D-glycerate <=> H+_p+1 + 2,3-bisphospho-D-glyceric acid  (cytoplasm)
   Genes: YALI1_B04138g

6. enolase, EC 4.2.1.11
   2-phospho-D-glyceric acid + 3 H+_p+1 <=> H2O + phosphoenolpyruvate  (cytoplasm)
   Genes: COBRAProtein296

7. pyruvate kinase, EC 2.7.1.40
   phosphoenolpyruvate + ADP => pyruvate + ATP  (cytoplasm)
   Genes: COBRAProtein600

8. pyruvate decarboxylase (acetoin-forming), EC 4.1.1.1
   pyruvate + acetaldehyde => CO2 + (R)-acetoin  (cytoplasm)
   Genes: YALI1_D12832g or YALI1_D08884g

9. fructose-bisphosphate aldolase, EC 4.1.2.13
   D-fructose 1,6-bisphosphate <=> dihydroxyacetone phosphate + glyceraldehyde 3-phosphate + 4 H+_p+1  (cytoplasm)
   Genes: COBRAProtein267

10. glyceraldehyde-3-phosphate dehydrogenase, EC 1.2.1.12
   phosphate + NAD + glyceraldehyde 3-phosphate <=> 2 H+_p+1 + NADH + 1,3-bisphospho-D-glycerate  (cytoplasm)
   Genes: COBRAProtein378

11. phosphoglycerate kinase, EC 2.7.2.3
   ADP + 1,3-bisphospho-D-glycerate + H+_p+1 <=> ATP + 3-phosphoglycerate  (cytoplasm)
   Genes: COBRAProtein567

12. phosphoglycerate mutase, EC 5.4.2.1, 5.4.2.11, 5.4.2.12
   3-phosphoglycerate <=> 2-phospho-D-glyceric acid  (cytoplasm)
   Genes: YALI1_B04138g

13. triose-phosphate isomerase, EC 5.3.1.1
   dihydroxyacetone phosphate <=> glyceraldehyde 3-phosphate  (cytoplasm)
   Genes: COBRAProtein647

14. D-glyceraldehyde-3-phosphate aldose-ketose-isomerase, EC 5.3.1.1
   glyceraldehyde 3-phosphate <=> Glyceron phosphate  (cytoplasm)
   Genes: YALI1_F02481g or COBRAProtein647

15. acetyl-CoA synthetase, EC 6.2.1.1
   CoA + ATP + acetate => acetyl-CoA + AMP + diphosphate  (cytoplasm)
   Genes: YALI1_F08845g

16. acetaldehyde dehydrogenase, EC 1.2.1.3
   H2O + NAD + acetaldehyde => NADH + acetate  (cytoplasm)
   Genes: YALI1_C04093g or YALI1_D10197g or COBRAProtein147 or YALI1_F06858g

17. mitochondrial alcohol dehydrogenase
   NADH + acetaldehyde <=> NAD + ethanol  (mitochondria)
   Genes: YALI1_D02041g or YALI1_C08017g or COBRAProtein140 or COBRAProtein119 or YALI1_F32330g or YALI1_F11481g or YALI1_B11402g or YALI1_E23809g or YALI1_F37194g

18. aldehyde dehydrogenase (acetylaldehyde, NAD), EC 1.2.1.3, 1.2.1.5
   H2O + NAD + acetaldehyde => NADH + acetate  (mitochondria)
   Genes: YALI1_C04093g or YALI1_D10197g or COBRAProtein147 or YALI1_F06858g

19. acetyl-CoA synthetase, EC 6.2.1.1
   ATP + CoA + acetate => AMP + acetyl-CoA + diphosphate  (mitochondria)
   Genes: YALI1_F08845g Closed in the default model.

20. aldehyde dehydrogenase (acetylaldehyde, NADP), EC 1.2.1.5, 1.2.1.4
   H2O + NADP(+)_C21H28N7O17P3 + acetaldehyde => 2 H+_p+1 + NADPH + acetate  (mitochondria)
   Genes: YALI1_C04093g or YALI1_D10197g or COBRAProtein147 or YALI1_F06858g

21. hexokinase (D-glucose:ATP), EC 2.7.1.1, 2.7.1.-
   ATP + D-glucose => ADP + D-glucose 6-phosphate  (cytoplasm)
   Genes: COBRAProtein414 or YALI1_E18539g

22. glucose-6-phosphate isomerase, EC 5.3.1.9
   D-glucose 6-phosphate <=> D-fructose 6-phosphate  (cytoplasm)
   Genes: YALI1_F11049g

23. phosphofructokinase, EC 2.7.1.11
   ATP + D-fructose 6-phosphate => H+_p+1 + ADP + D-fructose 1,6-bisphosphate  (cytoplasm)
   Genes: COBRAProtein563

24. fructose-bisphosphatase, EC 3.1.3.11
   H2O + D-fructose 1,6-bisphosphate => phosphate + D-fructose 6-phosphate  (cytoplasm)
   Genes: YALI1_A15925g

25. phosphoglucomutase, EC 5.4.2.2
   D-glucose 6-phosphate <=> D-glucose 1-phosphate  (cytoplasm)
   Genes: YALI1_E02616g

26. phosphoenolpyruvate carboxykinase, EC 4.1.1.49
   ATP + oxaloacetate => CO2 + phosphoenolpyruvate + ADP  (cytoplasm)
   Genes: YALI1_C24367g

27. Acetaldehyde:NAD+ oxidoreductase, EC 1.2.1.3, 1.2.1.5
   H2O + NAD + acetaldehyde => NADH + acetate  (mitochondria)
   Genes: YALI1_B02194g or YALI1_C04093g or COBRAProtein147 or YALI1_F31215g

Genes: YALI1_D12832g, YALI1_D08884g, YALI1_F08845g, COBRAProtein119, YALI1_A16292g, YALI1_D33961g, COBRAProtein122, COBRAProtein123, YALI1_D02041g, YALI1_C08017g, COBRAProtein140, YALI1_F32330g, YALI1_F11481g, YALI1_B11402g, YALI1_E23809g, YALI1_F37194g, YALI1_C04093g, YALI1_D10197g, COBRAProtein147, YALI1_F06858g, YALI1_B04138g, COBRAProtein296, YALI1_A15925g, COBRAProtein267, YALI1_F11049g, COBRAProtein378, COBRAProtein414, YALI1_E18539g, YALI1_C24367g, COBRAProtein563, YALI1_E02616g, COBRAProtein567, COBRAProtein600, COBRAProtein647, YALI1_B02194g, YALI1_F31215g, YALI1_F02481g